AGORA2 Streptococcus pneumoniae GA58981: Inositol phosphate metabolism
Organism: Streptococcus pneumoniae GA58981
3 reactions and 1 gene.

1. Myo-Inositol 1-Phosphatase, EC 3.1.3.25
   Water + 1D-myo-inositol 1-phosphate(2-) => myo-inositol + hydrogenphosphate  (cytosol)
   Genes: CN47_RS10825

2. Myo-Inositol 3-Phosphatase, EC 3.1.3.25
   Water + 1D-myo-inositol 3-phosphate(2-) => myo-inositol + hydrogenphosphate  (cytosol)
   Genes: CN47_RS10825

3. Myo-Inositol 4-Phosphatase, EC 3.1.3.25
   Water + 1D-myo-inositol 4-phosphate(2-) => myo-inositol + hydrogenphosphate  (cytosol)
   Genes: CN47_RS10825